Exchange and demand reactions in Alistipes shahii WAL 8301
Subsystem of EMBL GEMs Alistipes shahii WAL 8301, a genome-scale metabolic model of Alistipes shahii WAL 8301. It holds 125 reactions.

Boundary reactions, extracellular space, both ways: (S)-Propane-1,2-diol; D-Glucose; H2O; H+; 2-Phosphoglycolate; 3 Hydroxyphenylacetic acid; 4-Aminobenzoate; L-Alanine; Chloride; 5-Dehydro-D-gluconate; Dextrin; L-Arabinose; L Arabinitol; 4-Aminobutanoate; Acetaldehyde; Choline; Phosphate; R Acetoin; Adenosine; Inosine; Ammonium; L-Malate; D-Alanyl-D-alanine; L-Asparagine; D-Alanine; L-Glutamine; Cys-Gly; Maltose; Amylose (n=300 repeat units, alpha-1,4-glc); N-Acetyl-D-glucosamine(anhydrous)N-Acetylmuramic acid; D Arabinose; Fe3+; Potassium; Cellobiose; Methanol; Butanesulfonate; Benzoate; Calcium; Choline sulfate; Magnesium; Mn2+; Co2+; Zinc; Succinate; Formate; CO2; Cu2+; O2; L-Cystathionine; L-Glutamate; Cytidine; Diacetyl; Deoxyadenosine; Deoxyinosine; Deoxycytidine; Dodecanoate (n-C12:0); Deoxyguanosine; D-Serine; Deoxyuridine; Phosphoethanolamine KDO(2)-lipid (A); D-Galacturonate; Hexadecanoate (n-C16:0); Hexadecenoate (n-C16:1); Octadecanoate (n-C18:0); Octadecenoate (n-C18:1); Tetradecanoate (n-C14:0); Ethanolamine; Fe2+; Enterochelin; Fe-enterobactin; Folate; Sn-Glycero-3-phosphoethanolamine; D-Galactose; Galactitol; D-Gluconate; D-Glucuronate; Beta-1,3/1,4-glucan (Barley, n=6, Glc beta1->3,4 Glc); Beta-1,3/1,4-glucan (Barley, n=4, Glc beta1->3,4 Glc); Glycerol 3-phosphate; D-Glyceraldehyde; Glycogen (n=1500 repeat units) (glc alpha 1,4/6 glc); Glycogen; Glycerol; Guanosine; Hydrogen sulfide; 4-Hydroxyphenylacetate; Hexanoate (n-C6:0); Myo-Inositol; KDO(2)-lipid IV(A); Lactose; L-alanine-L-glutamate; L-Lactate; Laminaribiose; Maltotetraose; D-Mannose 1-phosphate; Mannotetraose; Melibiose; Undecaprenyl diphosphate; Nitrite; Uridine; Undecaprenyl diphosphate galactose-rhamnose-mannose-abequose-acetyl; Phenylacetic acid; Phthiocerol dimycocerosate A (Mtb); L-Prolinylglycine; Pyridoxine; L-Tryptophan; Raffinose; Ribitol; Spermidine; Urea; Salmochelin-S4-Fe-III; Salmochelin-S4; D-tartrate; Thiamin; Thymidine; Thymine; Trehalose; Tetradecenoate (n-C14:1); Undecaprenyl phosphate; Xanthine; Xanthosine; Xylan (4 backbone units, 1 glcur side chain); Xylotriose; D-Xylose; Xylobiose.